120 (SBRG/bigg_models): Methylglyoxal Metabolism
Organism: an organism or community that the file does not name
9 reactions and 8 genes.

- O2 + H2O + Aminoacetone => Methylglyoxal + Ammonium + Hydrogen peroxide in the cytosol. Aminoacetone:oxygen oxidoreductase(deaminating)(flavin-containing) (EC 1.4.3.21, 1.4.3.4, 1.4.3.6), no gene assigned.
- NADPH + H+ + Methylglyoxal => NADP+ + Acetol in the cytosol. Aldose reductase (methylglyoxal) (EC 1.1.1, 1.1.1.-), encoded by c3746 or c0244 or c2186 or c3737.
- H2O + Methylglyoxal => H+ + D-Lactate in the cytosol. Glyoxalase III (EC 4.2.1.130), no gene assigned.
- Methylglyoxal + NADH + H+ => NAD+ + D-Lactaldehyde in the cytosol. D-Lactaldehyde:NAD+ 1-oxidoreductase (EC 1.1.1.78, 1.1.1.79), encoded by c4904.
- H+ + D-Lactaldehyde + NADH <=> NAD+ + (R)-Propane-1,2-diol in the cytosol. Lacaldehyde reductase (R-propane-1,2-diol forming) (EC 1.1.1.77), no gene assigned.
- NADPH + Methylglyoxal + H+ => L-Lactaldehyde + NADP+ in the cytosol. L-Lactaldehyde:NADP+ 1-oxidoreductase (EC 1.1.1.283, 1.2.1.49), no gene assigned.
- Reduced glutathione + Methylglyoxal => (R)-S-Lactoylglutathione in the cytosol. Lactoylglutathione lyase (EC 4.4.1.5), encoded by c2044.
- (R)-S-Lactoylglutathione + H2O => D-Lactate + Reduced glutathione + H+ in the cytosol. Hydroxyacylglutathione hydrolase (EC 3.1.2.6), encoded by c0249.
- Dihydroxyacetone phosphate => Methylglyoxal + Phosphate in the cytosol. Methylglyoxal synthase (EC 4.2.3.3), encoded by c1100.

Genes: c3746, c0244, c2186, c3737, c0249, c4904, c2044, c1100